Cardiolipin Biosynthesis CL(15:0/15:1(11Z)/15:1(9Z)/23:1(9Z)) (PW011504)

Organism: Saccharomyces cerevisiae S288C
Source: YMDB

Reactions of these enzymes among the pathway's metabolites:
1. PA(15:0/15:1(11Z)) + Hydrogen Ion + Cytidine triphosphate => Pyrophosphate + CDP-DG(15:0/15:1(11Z)); enzyme: Phosphatidate cytidylyltransferase (CDS1), Phosphatidate cytidylyltransferase, mitochondrial (TAM41)
2. CDP-DG(15:0/15:1(11Z)) + Glycerol 3-phosphate => PGP(15:0/15:1(11Z)) + Hydrogen Ion + Cytidine monophosphate; enzyme: CDP-diacylglycerol--glycerol-3-phosphate 3-phosphatidyltransferase (PGS1)
3. PGP(15:0/15:1(11Z)) + Water => Phosphate + PG(15:0/15:1(11Z)); enzyme: Phosphatidylglycerophosphatase GEP4, mitochondrial (GEP4)
4. PG(15:0/15:1(11Z)) + CDP-DG(15:1(9Z)/23:1(9Z)) => Cytidine monophosphate + Hydrogen Ion + CL(15:0/15:1(11Z)/15:1(9Z)/23:1(9Z)); enzyme: Cardiolipin synthase (CRD1)
5. CL(15:0/15:1(11Z)/15:1(9Z)/23:1(9Z)) => 1-MLCL(0:0/16:0/16:0/16:0); enzyme: Cld1p (N1P9W4)
6. 2-MLCL(16:0/16:0/16:0/0:0) => CL(15:0/15:1(11Z)/15:1(9Z)/23:1(9Z)); enzyme: Taz1p (N1NWI7)

Proteins:
Probable 1-acyl-sn-glycerol-3-phosphate acyltransferase (SLC1, YDL052C, P33333); Glycerol-3-phosphate O-acyltransferase 1 (GPT1, YBL011W, P32784); Glycerol-3-phosphate O-acyltransferase 2 (GPT2, YKR067W, P36148); Lysophospholipid acyltransferase (ALE1, YOR175C, Q08548); CDP-diacylglycerol--glycerol-3-phosphate 3-phosphatidyltransferase (PGS1, YCL004W, P25578); Phosphatidate cytidylyltransferase (CDS1, YBR029C, P38221); Cardiolipin synthase (CRD1, YDL142C, Q07560); Lipase 5 (TGL5, YOR081C, Q12043); Lipase 4 (TGL4, YKR089C, P36165); Phosphatidylglycerophosphatase GEP4, mitochondrial (GEP4, YHR100C, P38812); Taz1p (N1NWI7); Cld1p (N1P9W4); Mitochondrial distribution and morphology protein 35 (MDM35, YKL053C-A, O60200); Mitochondrial distribution and morphology protein 10 (MDM10, YAL010C, P18409); Maintenance of mitochondrial morphology protein 1 (MMM1, YLL006W, P41800); Mitochondrial distribution and morphology protein 34 (MDM34, YGL219C, P53083); Phosphatidate cytidylyltransferase, mitochondrial (TAM41, YGR046W, P53230); Protein UPS1, mitochondrial (UPS1, YLR193C, Q05776); Lysophosphatidic acid:oleoyl-CoA acyltransferase 1 (LOA1, YPR139C, Q06508); Mitochondrial distribution and morphology protein 12 (MDM12, YOL009C, Q92328)

Metabolites:
Coenzyme A; Glycerol 3-phosphate; Pyrophosphate; LPA(16:0/0:0); Cytidine triphosphate; Palmityl-CoA; Dihydroxyacetone phosphate; Cytidine monophosphate; NADPH; NADP; hexadec-2-enoyl-CoA; palmitoyl-CoA; hydron; water; phosphate; PA(16:0/16:1(9Z)); CL(15:0/15:1(11Z)/15:1(9Z)/23:1(9Z)); 1-MLCL(0:0/16:0/16:0/16:0); 2-MLCL(16:0/16:0/16:0/0:0); CDP-DG(15:0/15:1(11Z)); CDP-DG(15:1(9Z)/23:1(9Z)); PA(15:0/15:1(11Z)); PGP(15:0/15:1(11Z)); PG(15:0/15:1(11Z)); Glycerone phosphate